Biosynthesis of cofactors - Methylobacterium radiotolerans (part 2 of 2)
KEGG pathway mrd01240
Organism: Methylobacterium radiotolerans (Prokaryotes > Bacteria > Alphaproteobacteria > Methylobacterium)
Genes are placed on KEGG's reference pathway by orthology. The organism may not use every step.

## Riboflavin biosynthesis, plants and bacteria, GTP => riboflavin/FMN/FAD (module M00125, partly present)
3) 5-Amino-6-(5'-phosphoribosylamino)uracil => 5-Amino-6-(5'-phospho-D-ribitylamino)uracil. 5-Amino-6-(5'-phospho-D-ribitylamino)uracil + NADP+ <=> 5-Amino-6-(5'-phosphoribosylamino)uracil + NADPH + H+ (R03458, EC 1.1.1.193). Catalysed by diaminohydroxyphosphoribosylaminopyrimidine deaminase / 5-amino-6-(5-phosphoribosylamino)uracil reductase: Mrad2831_3958.
4) 5-Amino-6-(5'-phospho-D-ribitylamino)uracil => 5-Amino-6-(1-D-ribitylamino)uracil. Reaction R07280. No gene is listed for this step.
5) New starting compound: D-Ribulose 5-phosphate => L-3,4-Dihydroxybutan-2-one 4-phosphate. D-Ribulose 5-phosphate <=> L-3,4-Dihydroxybutan-2-one 4-phosphate + Formate (R07281, EC 4.1.99.12). Catalysed by 3,4-dihydroxy 2-butanone 4-phosphate synthase / GTP cyclohydrolase II: Mrad2831_2755.
6) 5-Amino-6-(1-D-ribitylamino)uracil + L-3,4-Dihydroxybutan-2-one 4-phosphate => 6,7-Dimethyl-8-(D-ribityl)lumazine. 5-Amino-6-(1-D-ribitylamino)uracil + L-3,4-Dihydroxybutan-2-one 4-phosphate <=> 6,7-Dimethyl-8-(D-ribityl)lumazine + 2 H2O + Orthophosphate (R04457, EC 2.5.1.78). Catalysed by 6,7-dimethyl-8-ribityllumazine synthase: Mrad2831_3980.
7) 6,7-Dimethyl-8-(D-ribityl)lumazine => Riboflavin. 2 6,7-Dimethyl-8-(D-ribityl)lumazine <=> Riboflavin + 5-Amino-6-(1-D-ribitylamino)uracil (R00066, EC 2.5.1.9). Catalysed by riboflavin synthase: Mrad2831_3959.
8) Riboflavin => FMN. ATP + Riboflavin <=> ADP + FMN (R00549, EC 2.7.1.26). Catalysed by riboflavin kinase / FMN adenylyltransferase: Mrad2831_0886.
9) FMN => FAD. ATP + FMN <=> Diphosphate + FAD (R00161, EC 2.7.7.2). Catalysed by riboflavin kinase / FMN adenylyltransferase: Mrad2831_0886.

## Pimeloyl-ACP biosynthesis, BioC-BioH pathway, malonyl-ACP => pimeloyl-ACP (module M00572, partly present)
1) Malonyl-[acyl-carrier protein] => Malonyl-[acp] methyl ester. Reaction R09543. No gene is listed for this step.
2) Malonyl-[acp] methyl ester => 3-Ketoglutaryl-[acp] methyl ester. Malonyl-[acp] methyl ester + Malonyl-[acyl-carrier protein] <=> 3-Ketoglutaryl-[acp] methyl ester + CO2 + Acyl-carrier protein (R10115, EC 2.3.1.179, 2.3.1.41). Catalysed by 3-oxoacyl-[acyl-carrier-protein] synthase I: Mrad2831_2684; 3-oxoacyl-[acyl-carrier-protein] synthase II: Mrad2831_1899, Mrad2831_3070, Mrad2831_5021.
3) 3-Ketoglutaryl-[acp] methyl ester => 3-Hydroxyglutaryl-[acp] methyl ester. 3-Ketoglutaryl-[acp] methyl ester + NADPH + H+ <=> 3-Hydroxyglutaryl-[acp] methyl ester + NADP+ (R10116, EC 1.1.1.100). Catalysed by 3-oxoacyl-[acyl-carrier protein] reductase: Mrad2831_0334, Mrad2831_1722, Mrad2831_1897, Mrad2831_2853, Mrad2831_3069, Mrad2831_5771.
4) 3-Hydroxyglutaryl-[acp] methyl ester => Enoylglutaryl-[acp] methyl ester. 3-Hydroxyglutaryl-[acp] methyl ester <=> Enoylglutaryl-[acp] methyl ester + H2O (R10117, EC 4.2.1.59). Catalysed by 3-hydroxyacyl-[acyl-carrier-protein] dehydratase: Mrad2831_3437, Mrad2831_5020.
5) Enoylglutaryl-[acp] methyl ester => Glutaryl-[acp] methyl ester. Enoylglutaryl-[acp] methyl ester + NADPH + H+ <=> Glutaryl-[acp] methyl ester + NADP+ (R10118, EC 1.3.1.10). Catalysed by enoyl-[acyl-carrier protein] reductase I: Mrad2831_2682, Mrad2831_5525.
6) Glutaryl-[acp] methyl ester => 3-Ketopimeloyl-[acp] methyl ester. Glutaryl-[acp] methyl ester + Malonyl-[acyl-carrier protein] <=> 3-Ketopimeloyl-[acp] methyl ester + CO2 + Acyl-carrier protein (R10119, EC 2.3.1.179, 2.3.1.41). Catalysed by 3-oxoacyl-[acyl-carrier-protein] synthase I: Mrad2831_2684; 3-oxoacyl-[acyl-carrier-protein] synthase II: Mrad2831_1899, Mrad2831_3070, Mrad2831_5021.
7) 3-Ketopimeloyl-[acp] methyl ester => 3-Hydroxypimeloyl-[acp] methyl ester. 3-Ketopimeloyl-[acp] methyl ester + NADPH + H+ <=> 3-Hydroxypimeloyl-[acp] methyl ester + NADP+ (R10120, EC 1.1.1.100). Catalysed by 3-oxoacyl-[acyl-carrier protein] reductase: Mrad2831_0334, Mrad2831_1722, Mrad2831_1897, Mrad2831_2853, Mrad2831_3069, Mrad2831_5771.
8) 3-Hydroxypimeloyl-[acp] methyl ester => Enoylpimeloyl-[acp] methyl ester. 3-Hydroxypimeloyl-[acp] methyl ester <=> Enoylpimeloyl-[acp] methyl ester + H2O (R10121, EC 4.2.1.59). Catalysed by 3-hydroxyacyl-[acyl-carrier-protein] dehydratase: Mrad2831_3437, Mrad2831_5020.
9) Enoylpimeloyl-[acp] methyl ester => Pimeloyl-[acyl-carrier protein] methyl ester. Enoylpimeloyl-[acp] methyl ester + NADPH + H+ <=> Pimeloyl-[acyl-carrier protein] methyl ester + NADP+ (R10122, EC 1.3.1.10). Catalysed by enoyl-[acyl-carrier protein] reductase I: Mrad2831_2682, Mrad2831_5525.
10) Pimeloyl-[acyl-carrier protein] methyl ester => Pimeloyl-[acyl-carrier protein]. Reaction R09725. No gene is listed for this step.

## De novo pyrimidine biosynthesis, glutamine (+ PRPP) => UMP (module M00051, partly present)
1) L-Glutamine => Carbamoyl phosphate. 2 ATP + L-Glutamine + HCO3- + H2O <=> 2 ADP + Orthophosphate + L-Glutamate + Carbamoyl phosphate (R00575, EC 6.3.5.5). Catalysed by carbamoyl-phosphate synthase large subunit: Mrad2831_0567; carbamoyl-phosphate synthase small subunit: Mrad2831_0570.
2) Carbamoyl phosphate => N-Carbamoyl-L-aspartate. Carbamoyl phosphate + L-Aspartate <=> Orthophosphate + N-Carbamoyl-L-aspartate (R01397, EC 2.1.3.2). Catalysed by aspartate carbamoyltransferase catalytic subunit: Mrad2831_1010.
3) N-Carbamoyl-L-aspartate => (S)-Dihydroorotate. (S)-Dihydroorotate + H2O <=> N-Carbamoyl-L-aspartate (R01993, EC 3.5.2.3). Catalysed by dihydroorotase: Mrad2831_0472, Mrad2831_4371, Mrad2831_5321, Mrad2831_5803, Mrad2831_5828.
4) (S)-Dihydroorotate => Orotate. (S)-Dihydroorotate + Quinone <=> Orotate + Hydroquinone (R01868, EC 1.3.5.2). Catalysed by dihydroorotate dehydrogenase: Mrad2831_0547.
5) Orotate + 5-Phospho-alpha-D-ribose 1-diphosphate => Orotidine 5'-phosphate. Orotidine 5'-phosphate + Diphosphate <=> Orotate + 5-Phospho-alpha-D-ribose 1-diphosphate (R01870, EC 2.4.2.10). Catalysed by orotate phosphoribosyltransferase: Mrad2831_5320.
6) Orotidine 5'-phosphate => UMP. Orotidine 5'-phosphate <=> UMP + CO2 (R00965, EC 4.1.1.23). Catalysed by orotidine-5'-phosphate decarboxylase: Mrad2831_1753.

## Ubiquinone biosynthesis, prokaryotes, chorismate (+ polyprenyl-PP) => ubiquinol (module M00117, partly present)
1) Chorismate <=> 4-Hydroxybenzoate. Reaction R01302. No gene is listed for this step.
2) 4-Hydroxybenzoate + all-trans-Polyprenyl diphosphate => 4-Hydroxy-3-polyprenylbenzoate. all-trans-Polyprenyl diphosphate + 4-Hydroxybenzoate <=> 4-Hydroxy-3-polyprenylbenzoate + Diphosphate (R05000, EC 2.5.1.39). Catalysed by 4-hydroxybenzoate polyprenyltransferase: Mrad2831_5382.
3) 4-Hydroxy-3-polyprenylbenzoate => 2-Polyprenylphenol. 2-Polyprenylphenol + CO2 <=> 4-Hydroxy-3-polyprenylbenzoate (R04985, EC 4.1.1.98). Catalysed by flavin prenyltransferase: Mrad2831_4730.
4) 2-Polyprenylphenol => 2-Polyprenyl-6-hydroxyphenol. Reaction R08768. No gene is listed for this step.
5) 2-Polyprenyl-6-hydroxyphenol => 2-Polyprenyl-6-methoxyphenol. 2-Polyprenyl-6-hydroxyphenol + S-Adenosyl-L-methionine <=> 2-Polyprenyl-6-methoxyphenol + S-Adenosyl-L-homocysteine (R08769, EC 2.1.1.222). Catalysed by 2-polyprenyl-6-hydroxyphenyl methylase / 3-demethylubiquinone-9 3-methyltransferase: Mrad2831_0134.
6) 2-Polyprenyl-6-methoxyphenol => 2-Methoxy-6-all-trans-polyprenyl-1,4-benzoquinol. 2-Polyprenyl-6-methoxyphenol + Oxygen <=> 2-Methoxy-6-all-trans-polyprenyl-1,4-benzoquinol + H2O (R12658, EC 1.14.13.-). Catalysed by 2-octaprenyl-6-methoxyphenol hydroxylase: Mrad2831_1660, Mrad2831_3629.
7) 2-Methoxy-6-all-trans-polyprenyl-1,4-benzoquinol => 5-Methoxy-2-methyl-3-(all-trans-polyprenyl)benzene-1,4-diol. S-Adenosyl-L-methionine + 2-Methoxy-6-all-trans-polyprenyl-1,4-benzoquinol <=> S-Adenosyl-L-homocysteine + 5-Methoxy-2-methyl-3-(all-trans-polyprenyl)benzene-1,4-diol (R09737, EC 2.1.1.201). Catalysed by demethylmenaquinone methyltransferase / 2-methoxy-6-polyprenyl-1,4-benzoquinol methylase: Mrad2831_2670.
8) 5-Methoxy-2-methyl-3-(all-trans-polyprenyl)benzene-1,4-diol => 3-Demethylubiquinol. Reaction R12067. No gene is listed for this step.
9) 3-Demethylubiquinol => Ubiquinol. S-Adenosyl-L-methionine + 3-Demethylubiquinol <=> S-Adenosyl-L-homocysteine + Ubiquinol (R12657, EC 2.1.1.64). Catalysed by 2-polyprenyl-6-hydroxyphenyl methylase / 3-demethylubiquinone-9 3-methyltransferase: Mrad2831_0134.

## Thiamine biosynthesis, prokaryotes, AIR (+ DXP/glycine) => TMP/TPP (module M00895, partly present)
1) Sulfur-carrier protein => Adenylyl-[sulfur-carrier protein]. Reaction R07459. No gene is listed for this step.
2) Adenylyl-[sulfur-carrier protein] => Thiocarboxy-[sulfur-carrier protein]. Reaction R07461. No gene is listed for this step.
3) New starting compound: Glycine => Iminoglycine. Glycine + Oxygen <=> Iminoglycine + Hydrogen peroxide (R07463, EC 1.4.3.19). Catalysed by glycine oxidase: Mrad2831_0577.
4) 1-Deoxy-D-xylulose 5-phosphate + Iminoglycine + Thiocarboxy-[sulfur-carrier protein] => 2-[(2R,5Z)-2-Carboxy-4-methylthiazol-5(2H)-ylidene]ethyl phosphate. 1-Deoxy-D-xylulose 5-phosphate + Iminoglycine + Thiocarboxy-[sulfur-carrier protein] <=> 2-[(2R,5Z)-2-Carboxy-4-methylthiazol-5(2H)-ylidene]ethyl phosphate + Sulfur-carrier protein + 2 H2O (R10247, EC 2.8.1.10). Catalysed by thiazole synthase: Mrad2831_0579.
5) 2-[(2R,5Z)-2-Carboxy-4-methylthiazol-5(2H)-ylidene]ethyl phosphate => 2-(2-Carboxy-4-methylthiazol-5-yl)ethyl phosphate. Reaction R09977. No gene is listed for this step.
6) New starting compound: Aminoimidazole ribotide => 4-Amino-2-methyl-5-(phosphooxymethyl)pyrimidine. Aminoimidazole ribotide + S-Adenosyl-L-methionine <=> 4-Amino-2-methyl-5-(phosphooxymethyl)pyrimidine + 5'-Deoxyadenosine + L-Methionine + Formate + CO (R03472, EC 4.1.99.17). Catalysed by phosphomethylpyrimidine synthase: Mrad2831_3185.
7) 4-Amino-2-methyl-5-(phosphooxymethyl)pyrimidine => 4-Amino-5-hydroxymethyl-2-methylpyrimidine diphosphate. ATP + 4-Amino-2-methyl-5-(phosphooxymethyl)pyrimidine <=> ADP + 4-Amino-5-hydroxymethyl-2-methylpyrimidine diphosphate (R04509, EC 2.7.4.7). Catalysed by hydroxymethylpyrimidine/phosphomethylpyrimidine kinase: Mrad2831_1958.
8) 4-Amino-5-hydroxymethyl-2-methylpyrimidine diphosphate + 2-(2-Carboxy-4-methylthiazol-5-yl)ethyl phosphate => Thiamin monophosphate. 4-Amino-5-hydroxymethyl-2-methylpyrimidine diphosphate + 2-(2-Carboxy-4-methylthiazol-5-yl)ethyl phosphate <=> Thiamin monophosphate + Diphosphate + CO2 (R10712, EC 2.5.1.3). Catalysed by thiamine-phosphate pyrophosphorylase: Mrad2831_0155, Mrad2831_0580, Mrad2831_1959.
9) Thiamin monophosphate => Thiamin diphosphate. ATP + Thiamin monophosphate <=> ADP + Thiamin diphosphate (R00617, EC 2.7.4.16). Catalysed by thiamine-monophosphate kinase: Mrad2831_3978.

## Pyridoxal phosphate biosynthesis, erythrose-4P => pyridoxal-P (module M00124, partly present)
1) D-Erythrose 4-phosphate <=> 4-Phospho-D-erythronate. Reaction R01825. No gene is listed for this step.
2) 4-Phospho-D-erythronate <=> 2-Oxo-3-hydroxy-4-phosphobutanoate. Reaction R04210. No gene is listed for this step.
3) 2-Oxo-3-hydroxy-4-phosphobutanoate <=> O-Phospho-4-hydroxy-L-threonine. O-Phospho-4-hydroxy-L-threonine + 2-Oxoglutarate <=> 2-Oxo-3-hydroxy-4-phosphobutanoate + L-Glutamate (R05085, EC 2.6.1.52). Catalysed by phosphoserine aminotransferase: Mrad2831_3625.
4) O-Phospho-4-hydroxy-L-threonine => 2-Amino-3-oxo-4-phosphonooxybutyrate. O-Phospho-4-hydroxy-L-threonine + NAD+ <=> 2-Amino-3-oxo-4-phosphonooxybutyrate + NADH + H+ (R05681, EC 1.1.1.262). Catalysed by 4-hydroxythreonine-4-phosphate dehydrogenase: Mrad2831_0553.
5) 2-Amino-3-oxo-4-phosphonooxybutyrate => 3-Amino-2-oxopropyl phosphate. 2-Amino-3-oxo-4-phosphonooxybutyrate <=> 3-Amino-2-oxopropyl phosphate + CO2 (R07406, EC 1.1.1.262). Catalysed by 4-hydroxythreonine-4-phosphate dehydrogenase: Mrad2831_0553.
6) 3-Amino-2-oxopropyl phosphate => Pyridoxine phosphate. 3-Amino-2-oxopropyl phosphate + 1-Deoxy-D-xylulose 5-phosphate <=> Pyridoxine phosphate + Orthophosphate + 2 H2O (R05838, EC 2.6.99.2). Catalysed by pyridoxine 5-phosphate synthase: Mrad2831_3458.
7) Pyridoxine phosphate => Pyridoxal phosphate. Pyridoxine phosphate + Oxygen <=> Hydrogen peroxide + Pyridoxal phosphate (R00278, EC 1.4.3.5). Catalysed by pyridoxamine 5'-phosphate oxidase: Mrad2831_2161, Mrad2831_3947.

## Pantothenate biosynthesis, valine/L-aspartate => pantothenate (module M00119, partly present)
1) L-Valine <=> 3-Methyl-2-oxobutanoic acid. L-Valine + 2-Oxoglutarate <=> 3-Methyl-2-oxobutanoic acid + L-Glutamate (R01214, EC 2.6.1.42). Catalysed by branched-chain amino acid aminotransferase: Mrad2831_1636, Mrad2831_5588.
2) 3-Methyl-2-oxobutanoic acid => 2-Dehydropantoate. 5,10-Methylenetetrahydrofolate + 3-Methyl-2-oxobutanoic acid + H2O <=> Tetrahydrofolate + 2-Dehydropantoate (R01226, EC 2.1.2.11). Catalysed by 3-methyl-2-oxobutanoate hydroxymethyltransferase: Mrad2831_1962.
3) 2-Dehydropantoate => (R)-Pantoate. (R)-Pantoate + NADP+ <=> 2-Dehydropantoate + NADPH + H+ (R02472, EC 1.1.1.169). Catalysed by 2-dehydropantoate 2-reductase: Mrad2831_0085, Mrad2831_3569.
4) New starting compound: L-Aspartate => beta-Alanine. Reaction R00489. No gene is listed for this step.
5) (R)-Pantoate + beta-Alanine => Pantothenate. ATP + (R)-Pantoate + beta-Alanine <=> AMP + Diphosphate + Pantothenate (R02473, EC 6.3.2.1). Catalysed by pantoate--beta-alanine ligase: Mrad2831_4085.

## Methanofuran biosynthesis (module M00935, partly present)
1) D-Glyceraldehyde 3-phosphate => (5-Formylfuran-3-yl)methyl phosphate. (5-Formylfuran-3-yl)methyl phosphate + Orthophosphate + 2 H2O <=> 2 D-Glyceraldehyde 3-phosphate (R10935, EC 4.2.3.153). Catalysed by (5-formylfuran-3-yl)methyl phosphate synthase: Mrad2831_2723.
2) (5-Formylfuran-3-yl)methyl phosphate => [5-(Aminomethyl)furan-3-yl]methyl phosphate. Reaction R11038. No gene is listed for this step.
3) [5-(Aminomethyl)furan-3-yl]methyl phosphate => [5-(Aminomethyl)furan-3-yl]methyl diphosphate. [5-(Aminomethyl)furan-3-yl]methyl phosphate + ATP <=> [5-(Aminomethyl)furan-3-yl]methyl diphosphate + ADP (R11039, EC 2.7.4.31). Catalysed by 5-(aminomethyl)-3-furanmethanol phosphate kinase: Mrad2831_2724.
4) New starting compound: L-Tyrosine => Tyramine. Reaction R00736. No gene is listed for this step.
5) Tyramine => gamma-Glutamyltyramine. Reaction R10902. No gene is listed for this step.
6) [5-(Aminomethyl)furan-3-yl]methyl diphosphate + gamma-Glutamyltyramine => (4-{4-[2-(gamma-L-Glutamylamino)ethyl]phenoxymethyl}furan-2-yl)methanamine. [5-(Aminomethyl)furan-3-yl]methyl diphosphate + gamma-Glutamyltyramine <=> (4-{4-[2-(gamma-L-Glutamylamino)ethyl]phenoxymethyl}furan-2-yl)methanamine + Diphosphate (R11040, EC 2.5.1.131). Catalysed by (4-(4-[2-(gamma-L-glutamylamino)ethyl]phenoxymethyl)furan-2-yl)methanamine synthase: Mrad2831_0965.

## Further reactions
Demethylmenaquinol => Menaquinol. Demethylmenaquinol + S-Adenosyl-L-methionine <=> Menaquinol + S-Adenosyl-L-homocysteine (R09736, EC 2.1.1.163). Catalysed by demethylmenaquinone methyltransferase / 2-methoxy-6-polyprenyl-1,4-benzoquinol methylase: Mrad2831_2670.
Coproporphyrin III => Fe-coproporphyrin III. Fe-coproporphyrin III + 2 H+ <=> Coproporphyrin III + Fe2+ (R11329, EC 4.99.1.9). Catalysed by protoporphyrin/coproporphyrin ferrochelatase: Mrad2831_0734.
Glycine => 5-Aminolevulinate. Succinyl-CoA + Glycine <=> 5-Aminolevulinate + CoA + CO2 (R00830, EC 2.3.1.37). Catalysed by 5-aminolevulinate synthase: Mrad2831_1836, Mrad2831_3508.
Sirohydrochlorin => Siroheme. Siroheme + 2 H+ <=> Fe2+ + Sirohydrochlorin (R02864, EC 4.99.1.4). Catalysed by uroporphyrin-III C-methyltransferase / precorrin-2 dehydrogenase / sirohydrochlorin ferrochelatase: Mrad2831_2296.
D-Glucose 1-phosphate => UDP-glucose. UTP + D-Glucose 1-phosphate <=> Diphosphate + UDP-glucose (R00289, EC 2.7.7.9). Catalysed by UTP--glucose-1-phosphate uridylyltransferase: Mrad2831_0041.
UDP-glucose => UDP-glucuronate. UDP-glucose + H2O + 2 NAD+ <=> UDP-glucuronate + 2 NADH + 2 H+ (R00286, EC 1.1.1.22). Catalysed by UDPglucose 6-dehydrogenase: Mrad2831_0953, Mrad2831_4606.
L-Gulonate => L-Gulono-1,4-lactone. L-Gulono-1,4-lactone + H2O <=> L-Gulonate (R02933, EC 3.1.1.17). Catalysed by gluconolactonase: Mrad2831_0597, Mrad2831_2122, Mrad2831_4136, Mrad2831_5415, Mrad2831_5439, Mrad2831_6221.
3-Aminopropanal => beta-Alanine. 3-Aminopropanal + NAD+ + H2O <=> beta-Alanine + NADH + H+ (R00904, EC 1.2.1.3). Catalysed by aldehyde dehydrogenase (NAD+): Mrad2831_3253, Mrad2831_4757, Mrad2831_4827.
8-Amino-7-(carboxyamino)nonanoate => Dethiobiotin. 8-Amino-7-(carboxyamino)nonanoate + ATP <=> Dethiobiotin + ADP + Orthophosphate (R12934, EC 6.3.3.3). Catalysed by dethiobiotin synthetase: Mrad2831_0738.
Chorismate => 4-Amino-4-deoxychorismate. Chorismate + L-Glutamine <=> 4-Amino-4-deoxychorismate + L-Glutamate (R01716, EC 2.6.1.85). Catalysed by para-aminobenzoate synthetase component II: Mrad2831_1637; para-aminobenzoate synthetase component I: Mrad2831_1638.
Phylloquinone => Phylloquinol. Phylloquinone + NADH + H+ <=> Phylloquinol + NAD+ (R03816, EC 1.6.5.2). Catalysed by NAD(P)H dehydrogenase (quinone): Mrad2831_1088; NAD(P)H dehydrogenase (quinone): Mrad2831_3831; NAD(P)H dehydrogenase (quinone): Mrad2831_0164, Mrad2831_5255.
Heme => Heme O. Heme + H2O + trans,trans-Farnesyl diphosphate <=> Heme O + Diphosphate (R07411, EC 2.5.1.141). Catalysed by heme o synthase: Mrad2831_0031.
Heme O => Heme A. Heme O + H2O + 2 Acceptor <=> Heme A + 2 Reduced acceptor (R07412, EC 1.17.99.9). Catalysed by heme a synthase: Mrad2831_2709.
GTP => 7,8-Dihydroneopterin 3'-triphosphate. GTP + H2O <=> 7,8-Dihydroneopterin 3'-triphosphate + Formate (R00424, EC 3.5.4.16). Catalysed by GTP cyclohydrolase IA: Mrad2831_4639.
7,8-Dihydroneopterin 3'-triphosphate => 6-Pyruvoyltetrahydropterin. 7,8-Dihydroneopterin 3'-triphosphate <=> 6-Pyruvoyltetrahydropterin + Triphosphate (R04286, EC 4.2.3.12). Catalysed by 6-pyruvoyltetrahydropterin/6-carboxytetrahydropterin synthase: Mrad2831_1968.
4-Methyl-5-(2-phosphooxyethyl)thiazole + 4-Amino-5-hydroxymethyl-2-methylpyrimidine diphosphate => Thiamin monophosphate. 4-Amino-5-hydroxymethyl-2-methylpyrimidine diphosphate + 4-Methyl-5-(2-phosphooxyethyl)thiazole <=> Diphosphate + Thiamin monophosphate (R03223, EC 2.5.1.3). Catalysed by thiamine-phosphate pyrophosphorylase: Mrad2831_0155, Mrad2831_0580, Mrad2831_1959.
Menaquinone => Menaquinol. Menaquinone + H+ + NADH <=> Menaquinol + NAD+ (R02964, EC 1.6.5.2). Catalysed by NAD(P)H dehydrogenase (quinone): Mrad2831_1088; NAD(P)H dehydrogenase (quinone): Mrad2831_3831; NAD(P)H dehydrogenase (quinone): Mrad2831_0164, Mrad2831_5255.
NAD+ => NADP+. ATP + NAD+ <=> ADP + NADP+ (R00104, EC 2.7.1.23). Catalysed by NAD+ kinase: Mrad2831_5026.
Dihydrofolate <=> Folate. Dihydrofolate + NAD+ <=> Folate + NADH + H+ (R02235, EC 1.5.1.3). Catalysed by dihydrofolate reductase: Mrad2831_4526.
Folate => Tetrahydrofolate. Tetrahydrofolate + 2 NAD+ <=> Folate + 2 NADH + 2 H+ (R00937, EC 1.5.1.3). Catalysed by dihydrofolate reductase: Mrad2831_4526.
Tetrahydrofolate <=> THF-L-glutamate. ATP + Tetrahydrofolate + L-Glutamate <=> ADP + Orthophosphate + THF-L-glutamate (R00942, EC 6.3.2.17). Catalysed by dihydrofolate synthase / folylpolyglutamate synthase: Mrad2831_3380.
Folate => Tetrahydrofolate. Tetrahydrofolate + 2 NADP+ <=> Folate + 2 NADPH + 2 H+ (R00940, EC 1.5.1.3). Catalysed by dihydrofolate reductase: Mrad2831_4526.
Dihydrofolate <=> Folate. Dihydrofolate + NADP+ <=> Folate + NADPH + H+ (R02236, EC 1.5.1.3). Catalysed by dihydrofolate reductase: Mrad2831_4526.
UDP-glucuronate <=> UDP-D-galacturonate (R01385, EC 5.1.3.6). Catalysed by UDP-glucuronate 4-epimerase: Mrad2831_0674.
Thiamine => 5-(2-Hydroxyethyl)-4-methylthiazole + 4-Amino-5-hydroxymethyl-2-methylpyrimidine. Thiamine + H2O <=> 4-Amino-5-hydroxymethyl-2-methylpyrimidine + 5-(2-Hydroxyethyl)-4-methylthiazole + H+ (R02133, EC 3.5.99.2). Catalysed by thiaminase (transcriptional activator TenA): Mrad2831_3392.
4-Amino-5-hydroxymethyl-2-methylpyrimidine => 4-Amino-2-methyl-5-(phosphooxymethyl)pyrimidine. ATP + 4-Amino-5-hydroxymethyl-2-methylpyrimidine <=> ADP + 4-Amino-2-methyl-5-(phosphooxymethyl)pyrimidine (R03471, EC 2.7.1.49). Catalysed by hydroxymethylpyrimidine/phosphomethylpyrimidine kinase: Mrad2831_1958.
Enzyme N6-(dihydrolipoyl)lysine <=> Enzyme N6-(lipoyl)lysine. Enzyme N6-(dihydrolipoyl)lysine + NAD+ <=> Enzyme N6-(lipoyl)lysine + NADH + H+ (R07618, EC 1.8.1.4). Catalysed by dihydrolipoyl dehydrogenase: Mrad2831_0926, Mrad2831_0994, Mrad2831_3724, Mrad2831_5611.
Pyridoxal <=> Pyridoxal phosphate. ATP + Pyridoxal <=> ADP + Pyridoxal phosphate (R00174, EC 2.7.1.35). Catalysed by pyridoxine kinase: Mrad2831_1147.
L-Methionine => S-Adenosyl-L-methionine. Orthophosphate + Diphosphate + S-Adenosyl-L-methionine <=> ATP + L-Methionine + H2O (R00177, EC 2.5.1.6). Catalysed by S-adenosylmethionine synthetase: Mrad2831_4493.
Nicotinamide => Nicotinate. Nicotinamide + H2O <=> Nicotinate + Ammonia (R01268, EC 3.5.1.19). Catalysed by nicotinamidase/pyrazinamidase: Mrad2831_1643.
Nicotinate => Nicotinate D-ribonucleotide. Nicotinate D-ribonucleotide + Diphosphate + ADP + Orthophosphate <=> Nicotinate + 5-Phospho-alpha-D-ribose 1-diphosphate + ATP + H2O + H+ (R01724, EC 6.3.4.21). Catalysed by nicotinate phosphoribosyltransferase: Mrad2831_2142.
Cob(I)alamin => Cobamide coenzyme. ATP + Cob(I)alamin <=> Triphosphate + Cobamide coenzyme (R01492, EC 2.5.1.17). Catalysed by cob(I)alamin adenosyltransferase: Mrad2831_2959; cob(I)alamin adenosyltransferase: Mrad2831_1470.
Pyridoxine <=> Pyridoxine phosphate. ATP + Pyridoxine <=> ADP + Pyridoxine phosphate (R01909, EC 2.7.1.35). Catalysed by pyridoxine kinase: Mrad2831_1147.
7,8-Dihydromethanopterin => 5,6,7,8-Tetrahydromethanopterin. 5,6,7,8-Tetrahydromethanopterin + NADP+ <=> 7,8-Dihydromethanopterin + H+ + NADPH (R03388, EC 1.5.1.47). Catalysed by dihydromethanopterin reductase: Mrad2831_3892.
5,6,7,8-Tetrahydromethanopterin => Tetrahydrosarcinapterin. ATP + 5,6,7,8-Tetrahydromethanopterin + L-Glutamate <=> ADP + Orthophosphate + Tetrahydrosarcinapterin (R09594, EC 6.3.2.33). Catalysed by tetrahydromethanopterin:alpha-L-glutamate ligase: Mrad2831_0531.
L-Cysteine => [Enzyme]-S-sulfanylcysteine. [Enzyme]-cysteine + L-Cysteine <=> [Enzyme]-S-sulfanylcysteine + L-Alanine (R07460, EC 2.8.1.7). Catalysed by cysteine desulfurase: Mrad2831_0693.
Reduced FMN => Dimethylbenzimidazole. Reduced FMN + Oxygen <=> Dimethylbenzimidazole + D-Erythrose 4-phosphate + H2O (R09083, EC 1.13.11.79). Catalysed by 5,6-dimethylbenzimidazole synthase: Mrad2831_1022.
7,8-Dihydrobiopterin => Tetrahydrobiopterin. Tetrahydrobiopterin + NADP+ <=> 7,8-Dihydrobiopterin + NADPH + H+ (R11765, EC 1.5.1.3). Catalysed by dihydrofolate reductase: Mrad2831_4526.
THF-polyglutamate <=> THF-polyglutamate. ATP + THF-polyglutamate(n) + L-Glutamate <=> ADP + Orthophosphate + THF-polyglutamate(n+1) (R04241, EC 6.3.2.17). Catalysed by dihydrofolate synthase / folylpolyglutamate synthase: Mrad2831_3380.

## Modules complete in this genome
Tetrahydrofolate biosynthesis, GTP => THF (M00126)
Adenine ribonucleotide biosynthesis, IMP => ADP,ATP (M00049)
Pyrimidine ribonucleotide biosynthesis, UMP => UDP/UTP,CDP/CTP (M00052)
C1-unit interconversion, prokaryotes (M00140)
NAD biosynthesis, aspartate => quinolinate => NAD (M00115)
Glutathione biosynthesis, glutamate => glutathione (M00118)
Coenzyme A biosynthesis, pantothenate => CoA (M00120)
Biotin biosynthesis, pimeloyl-ACP/CoA => biotin (M00123)
Lipoic acid biosynthesis, plants and bacteria, octanoyl-ACP => dihydrolipoyl-E2/H (M00881)
Molybdenum cofactor biosynthesis, GTP => molybdenum cofactor (M00880)
